One subsystem of SRR9222117.asm1 (Gibbons-Lab/2021_microbiome_course_data), a genome-scale metabolic model of an organism or community that the file does not name: 7 reactions and 4 genes.
The model file names no subsystems; reactions are grouped by the subsystem or pathway that their identifiers have in BiGG, VMH, KEGG or MetaCyc, so a group may be only a fragment of its pathway.

1. DACL
   4-aminobenzoate-glutamate + H2O + H+ <=> 4-Aminobenzoate + D-Glutamate  (cytosol)

2. Dihydropteroate synthase
   2 Amino 4 hydroxy 6 hydroxymethyl 7 8 dihydropteridine + 4-Aminobenzoate => Dihydropteroate + H2O  (cytosol)
   Genes: k141_178_6

3. Dihydrofolate:NAD+ oxidoreductase, EC 1.5.1.3
   Folate + H+ + Nicotinamide adenine dinucleotide - reduced => 7,8-Dihydrofolate + Nicotinamide adenine dinucleotide  (cytosol)
   Genes: k141_79_164 or k141_79_165

4. Dihydroneopterin aldolase
   Dihydroneopterin => 2 Amino 4 hydroxy 6 hydroxymethyl 7 8 dihydropteridine + Glycolaldehyde  (cytosol)
   Genes: k141_178_8

5. PABB, EC 2.6.1.85
   Chorismate + Ammonium => 4-amino-4-deoxychorismate + H2O  (cytosol)

6. 5,6,7,8-Tetrahydrofolate:NAD+ oxidoreductase, EC 1.5.1.3
   Folate + 2 H+ + 2 Nicotinamide adenine dinucleotide - reduced => 2 Nicotinamide adenine dinucleotide + 5,6,7,8-Tetrahydrofolate  (cytosol)
   Genes: k141_79_164 or k141_79_165

7. 5,6,7,8-Tetrahydrofolate:NADP+ oxidoreductase, EC 1.5.1.3
   Folate + 2 H+ + 2 Nicotinamide adenine dinucleotide phosphate - reduced => 2 Nicotinamide adenine dinucleotide phosphate + 5,6,7,8-Tetrahydrofolate  (cytosol)
   Genes: k141_79_164 or k141_79_165

Subsystem: Folate biosynthesis